# C5-Branched dibasic acid metabolism - Escherichia coli clone D i2
KEGG pathway eld00660
Organism: Escherichia coli clone D i2 (Prokaryotes > Bacteria > Enterobacteria > Escherichia)
Projected from a reference pathway through KEGG orthologs, so not all of it need apply to this organism.
Class: Metabolism > Carbohydrate metabolism

Isoleucine biosynthesis, pyruvate => 2-oxobutanoate (module M00535, partly present)
1. Pyruvate => (R)-2-Methylmalate. Reaction R07399. No gene is listed for this step.
2. (R)-2-Methylmalate <=> 2-Methylmaleate. (R)-2-Methylmalate <=> 2-Methylmaleate + H2O (R03896, EC 4.2.1.35). Catalysed by 3-isopropylmalate/(R)-2-methylmalate dehydratase large subunit: leuC (i02_0079); 3-isopropylmalate/(R)-2-methylmalate dehydratase small subunit: leuD (i02_0078).
3. 2-Methylmaleate <=> D-erythro-3-Methylmalate. 2-Methylmaleate + H2O <=> D-erythro-3-Methylmalate (R03898, EC 4.2.1.35). Catalysed by 3-isopropylmalate/(R)-2-methylmalate dehydratase large subunit: leuC; 3-isopropylmalate/(R)-2-methylmalate dehydratase small subunit: leuD.
4. D-erythro-3-Methylmalate <=> 2-Oxobutanoate. 2-Oxobutanoate + CO2 + NADH + H+ <=> D-erythro-3-Methylmalate + NAD+ (R00994, EC 1.1.1.85). Catalysed by 3-isopropylmalate dehydrogenase: leuB (i02_0080).

Further reactions
Pyruvate => (S)-2-Acetolactate. (S)-2-Acetolactate + CO2 <=> 2 Pyruvate (R00226, EC 2.2.1.6). Catalysed by acetolactate synthase I/II/III large subunit: ilvI (i02_0085), ilvB (i02_4188), ilvG (i02_4281); acetolactate synthase I/III small subunit: ilvH (i02_0086), ilvN (i02_4187); acetolactate synthase II small subunit: ilvM (i02_4282).
Itaconate <=> Itaconyl-CoA. ATP + Itaconate + CoA <=> ADP + Orthophosphate + Itaconyl-CoA (R02404, EC 6.2.1.5). Catalysed by succinyl-CoA synthetase alpha subunit: sucD (i02_0776), i02_4622; succinyl-CoA synthetase beta subunit: sucC (i02_0775), i02_4621.

Compounds on the reference map, across all species
Pyruvate; Acetyl-CoA; L-Glutamate; 2-Oxoglutarate; Acetate; Glyoxylate; Propanoyl-CoA; 2-Oxobutanoate; cis-Aconitate; Itaconate; Itaconyl-CoA; 4-Methylene-L-glutamate; (R)-Acetoin; (3S)-Citramalyl-CoA; 4-Methylene-L-glutamine; Mesaconate; 2-Methylmaleate; trans-Aconitate; (R)-2-Methylmalate; (S)-2-Methylmalate; 2-Hydroxyglutarate; Propanoyl phosphate; L-threo-3-Methylaspartate; (S)-2-Acetolactate; L-erythro-3-Methylmalyl-CoA; 2-Methylfumaryl-CoA; L-threo-3-Methylmalate; Methyloxaloacetate; D-threo-3-Methylmalate; D-erythro-3-Methylmalate; Parapyruvate; 4-Hydroxy-4-methylglutamate; 4-Methylene-2-oxoglutarate; 4-Methyl-L-glutamate; 2-Hydroxyparaconate

Related pathways
Glycolysis / Gluconeogenesis; Citrate cycle (TCA cycle); Alanine, aspartate and glutamate metabolism; Valine, leucine and isoleucine biosynthesis; Pyruvate metabolism; Propanoate metabolism; Nicotinate and nicotinamide metabolism
